# Metabolic pathways - Candidatus Portiera aleyrodidarum AF-CAI
KEGG pathway pli01100
Organism: Candidatus Portiera aleyrodidarum AF-CAI (Prokaryotes > Bacteria > other Gammaproteobacteria > Portiera)
The steps and any description are KEGG's general ones. This genome's genes are matched to them by orthology.
Class: Pathway map

## Lysine biosynthesis, succinyl-DAP pathway, aspartate => lysine (module M00016, complete in this genome)
1) L-Aspartate <=> 4-Phospho-L-aspartate. ATP + L-Aspartate <=> ADP + 4-Phospho-L-aspartate (R00480, EC 2.7.2.4). Catalysed by aspartate kinase: lysC (PLF_199).
2) 4-Phospho-L-aspartate <=> L-Aspartate 4-semialdehyde. L-Aspartate 4-semialdehyde + Orthophosphate + NADP+ <=> 4-Phospho-L-aspartate + NADPH + H+ (R02291, EC 1.2.1.11). Catalysed by aspartate-semialdehyde dehydrogenase: asd (PLF_048).
3) L-Aspartate 4-semialdehyde <=> (2S,4S)-4-Hydroxy-2,3,4,5-tetrahydrodipicolinate. L-Aspartate 4-semialdehyde + Pyruvate <=> (2S,4S)-4-Hydroxy-2,3,4,5-tetrahydrodipicolinate + H2O (R10147, EC 4.3.3.7). Catalysed by 4-hydroxy-tetrahydrodipicolinate synthase: dapA (PLF_174).
4) (2S,4S)-4-Hydroxy-2,3,4,5-tetrahydrodipicolinate <=> 2,3,4,5-Tetrahydrodipicolinate. 2,3,4,5-Tetrahydrodipicolinate + NAD+ + H2O <=> (2S,4S)-4-Hydroxy-2,3,4,5-tetrahydrodipicolinate + NADH + H+ (R04198, EC 1.17.1.8). Catalysed by 4-hydroxy-tetrahydrodipicolinate reductase: dapB (PLF_014). Alternatively: 2,3,4,5-Tetrahydrodipicolinate + NADP+ + H2O <=> (2S,4S)-4-Hydroxy-2,3,4,5-tetrahydrodipicolinate + NADPH + H+ (R04199, EC 1.17.1.8). Catalysed by 4-hydroxy-tetrahydrodipicolinate reductase: dapB.
5) 2,3,4,5-Tetrahydrodipicolinate <=> N-Succinyl-2-L-amino-6-oxoheptanedioate. Succinyl-CoA + 2,3,4,5-Tetrahydrodipicolinate + H2O <=> CoA + N-Succinyl-2-L-amino-6-oxoheptanedioate (R04365, EC 2.3.1.117). Catalysed by 2,3,4,5-tetrahydropyridine-2,6-dicarboxylate N-succinyltransferase: dapD (PLF_019).
6) N-Succinyl-2-L-amino-6-oxoheptanedioate <=> N-Succinyl-LL-2,6-diaminoheptanedioate. N-Succinyl-LL-2,6-diaminoheptanedioate + 2-Oxoglutarate <=> N-Succinyl-2-L-amino-6-oxoheptanedioate + L-Glutamate (R04475, EC 2.6.1.17). Catalysed by acetylornithine/N-succinyldiaminopimelate aminotransferase: argD (PLF_069).
7) N-Succinyl-LL-2,6-diaminoheptanedioate <=> LL-2,6-Diaminoheptanedioate. N-Succinyl-LL-2,6-diaminoheptanedioate + H2O <=> Succinate + LL-2,6-Diaminoheptanedioate (R02734, EC 3.5.1.18). Catalysed by succinyl-diaminopimelate desuccinylase: dapE (PLF_018).
8) LL-2,6-Diaminoheptanedioate <=> meso-2,6-Diaminoheptanedioate (R02735, EC 5.1.1.7). Catalysed by diaminopimelate epimerase: dapF (PLF_301).
9) meso-2,6-Diaminoheptanedioate <=> L-Lysine. meso-2,6-Diaminoheptanedioate <=> L-Lysine + CO2 (R00451, EC 4.1.1.20). Catalysed by diaminopimelate decarboxylase: lysA (PLF_302).

## Shikimate pathway, phosphoenolpyruvate + erythrose-4P => chorismate (module M00022, complete in this genome)
1) Phosphoenolpyruvate + D-Erythrose 4-phosphate <=> 2-Dehydro-3-deoxy-D-arabino-heptonate 7-phosphate. Phosphoenolpyruvate + D-Erythrose 4-phosphate + H2O <=> 2-Dehydro-3-deoxy-D-arabino-heptonate 7-phosphate + Orthophosphate (R01826, EC 2.5.1.54). Catalysed by 3-deoxy-7-phosphoheptulonate synthase: aroF (PLF_027).
2) 2-Dehydro-3-deoxy-D-arabino-heptonate 7-phosphate <=> 3-Dehydroquinate. 2-Dehydro-3-deoxy-D-arabino-heptonate 7-phosphate <=> 3-Dehydroquinate + Orthophosphate (R03083, EC 4.2.3.4). Catalysed by 3-dehydroquinate synthase: aroB (PLF_034).
3) 3-Dehydroquinate <=> 3-Dehydroshikimate. 3-Dehydroquinate <=> 3-Dehydroshikimate + H2O (R03084, EC 4.2.1.10). Catalysed by 3-dehydroquinate dehydratase II: aroQ (PLF_227).
4) 3-Dehydroshikimate <=> Shikimate. Shikimate + NADP+ <=> 3-Dehydroshikimate + NADPH + H+ (R02413, EC 1.1.1.25). Catalysed by shikimate dehydrogenase: aroE (PLF_219).
5) Shikimate <=> Shikimate 3-phosphate. ATP + Shikimate <=> ADP + Shikimate 3-phosphate (R02412, EC 2.7.1.71). Catalysed by shikimate kinase: aroK (PLF_033).
6) Shikimate 3-phosphate <=> 5-O-(1-Carboxyvinyl)-3-phosphoshikimate. Phosphoenolpyruvate + Shikimate 3-phosphate <=> Orthophosphate + 5-O-(1-Carboxyvinyl)-3-phosphoshikimate (R03460, EC 2.5.1.19). Catalysed by 3-phosphoshikimate 1-carboxyvinyltransferase: aroA (PLF_261).
7) 5-O-(1-Carboxyvinyl)-3-phosphoshikimate <=> Chorismate. 5-O-(1-Carboxyvinyl)-3-phosphoshikimate <=> Chorismate + Orthophosphate (R01714, EC 4.2.3.5). Catalysed by chorismate synthase: aroC (PLF_044).

## Tryptophan biosynthesis, chorismate => tryptophan (module M00023, complete in this genome)
1) Chorismate <=> Anthranilate. Chorismate + Ammonia <=> Anthranilate + Pyruvate + H2O (R00985, EC 4.1.3.27). Catalysed by anthranilate synthase component I: trpE (PLF_247); anthranilate synthase component II: trpG (PLF_246). Alternatively: Chorismate + L-Glutamine <=> Anthranilate + Pyruvate + L-Glutamate (R00986, EC 4.1.3.27). Catalysed by anthranilate synthase component I: trpE; anthranilate synthase component II: trpG.
2) Anthranilate <=> N-(5-Phospho-D-ribosyl)anthranilate. N-(5-Phospho-D-ribosyl)anthranilate + Diphosphate <=> Anthranilate + 5-Phospho-alpha-D-ribose 1-diphosphate (R01073, EC 2.4.2.18). Catalysed by anthranilate phosphoribosyltransferase: trpD (PLF_245).
3) N-(5-Phospho-D-ribosyl)anthranilate <=> 1-(2-Carboxyphenylamino)-1-deoxy-D-ribulose 5-phosphate (R03509, EC 5.3.1.24). Catalysed by phosphoribosylanthranilate isomerase: trpF (PLF_050).
4) 1-(2-Carboxyphenylamino)-1-deoxy-D-ribulose 5-phosphate <=> Indoleglycerol phosphate. 1-(2-Carboxyphenylamino)-1-deoxy-D-ribulose 5-phosphate <=> Indoleglycerol phosphate + CO2 + H2O (R03508, EC 4.1.1.48). Catalysed by indole-3-glycerol phosphate synthase: trpC (PLF_244).
5) Indoleglycerol phosphate <=> L-Tryptophan. L-Serine + Indoleglycerol phosphate <=> L-Tryptophan + D-Glyceraldehyde 3-phosphate + H2O (R02722, EC 4.2.1.20). Catalysed by tryptophan synthase alpha chain: trpA (PLF_073); tryptophan synthase beta chain: trpB (PLF_074).

## Threonine biosynthesis, aspartate => homoserine => threonine (module M00018, complete in this genome)
1) L-Aspartate <=> 4-Phospho-L-aspartate. Reaction R00480 (lysC), as in step 1 of module M00016.
2) 4-Phospho-L-aspartate <=> L-Aspartate 4-semialdehyde. Reaction R02291 (asd), as in step 2 of module M00016.
3) L-Aspartate 4-semialdehyde <=> L-Homoserine. L-Homoserine + NAD+ <=> L-Aspartate 4-semialdehyde + NADH + H+ (R01773, EC 1.1.1.3). Catalysed by homoserine dehydrogenase: hom (PLF_095). Alternatively: L-Homoserine + NADP+ <=> L-Aspartate 4-semialdehyde + NADPH + H+ (R01775, EC 1.1.1.3). Catalysed by homoserine dehydrogenase: hom.
4) L-Homoserine <=> O-Phospho-L-homoserine. ATP + L-Homoserine <=> ADP + O-Phospho-L-homoserine (R01771, EC 2.7.1.39). Catalysed by homoserine kinase type II: thrB (PLF_306).
5) O-Phospho-L-homoserine <=> L-Threonine. O-Phospho-L-homoserine + H2O <=> L-Threonine + Orthophosphate (R01466, EC 4.2.3.1). Catalysed by threonine synthase: thrC (PLF_094).

## Lycopene biosynthesis, geranylgeranyl-PP => lycopene (module M00097, complete in this genome)
1) Geranylgeranyl diphosphate <=> Prephytoene diphosphate. 2 Geranylgeranyl diphosphate <=> Diphosphate + Prephytoene diphosphate (R02065, EC 2.5.1.32). Catalysed by 15-cis-phytoene synthase: crtB (PLF_237).
2) Prephytoene diphosphate <=> 15-cis-Phytoene. Prephytoene diphosphate <=> Diphosphate + 15-cis-Phytoene (R04218, EC 2.5.1.32). Catalysed by 15-cis-phytoene synthase: crtB.
3) 15-cis-Phytoene <=> 15,9'-dicis-Phytofluene. Reaction R09653. No gene is listed for this step.
4) 15,9'-dicis-Phytofluene <=> 9,15,9'-tricis-zeta-Carotene. Reaction R09654. No gene is listed for this step.
5) 9,15,9'-tricis-zeta-Carotene <=> 9,9'-dicis-zeta-Carotene. Reaction R09655. No gene is listed for this step.
6) 9,9'-dicis-zeta-Carotene <=> 7,9,9'-tricis-Neurosporene. Reaction R09656. No gene is listed for this step.
7) 7,9,9'-tricis-Neurosporene <=> 7,9,7',9'-tetracis-Lycopene. Reaction R09658. No gene is listed for this step.
8) 7,9,7',9'-tetracis-Lycopene <=> Lycopene. Reaction R07512. No gene is listed for this step.
9) From the product of step 2: 15-cis-Phytoene <=> all-trans-Phytofluene. 15-cis-Phytoene + Acceptor <=> all-trans-Phytofluene + Reduced acceptor (R09692, EC 1.3.99.28, 1.3.99.29, 1.3.99.31). Catalysed by phytoene desaturase: crtI (PLF_236).
10) all-trans-Phytofluene <=> all-trans-zeta-Carotene. all-trans-Phytofluene + Acceptor <=> all-trans-zeta-Carotene + Reduced acceptor (R04787, EC 1.3.99.28, 1.3.99.29, 1.3.99.31). Catalysed by phytoene desaturase: crtI.
11) all-trans-zeta-Carotene <=> all-trans-Neurosporene. all-trans-zeta-Carotene + Reduced acceptor + Oxygen <=> all-trans-Neurosporene + 2 H2O + Acceptor (R04798, EC 1.3.99.26, 1.3.99.28, 1.3.99.31). Catalysed by phytoene desaturase: crtI.
12) all-trans-Neurosporene <=> Lycopene. all-trans-Neurosporene + Reduced acceptor + Oxygen <=> Lycopene + Acceptor + 2 H2O (R04800, EC 1.3.99.26, 1.3.99.31). Catalysed by phytoene desaturase: crtI.

## Leucine biosynthesis, 2-oxoisovalerate => 2-oxoisocaproate (module M00432, complete in this genome)
1) 3-Methyl-2-oxobutanoic acid + Acetyl-CoA <=> alpha-Isopropylmalate. alpha-Isopropylmalate + CoA <=> Acetyl-CoA + 3-Methyl-2-oxobutanoic acid + H2O (R01213, EC 2.3.3.13). Catalysed by 2-isopropylmalate synthase: leuA (PLF_042).
2) alpha-Isopropylmalate => (2R,3S)-3-Isopropylmalate. alpha-Isopropylmalate <=> 2-Isopropylmaleate + H2O (R03968, EC 4.2.1.33). Catalysed by 3-isopropylmalate/(R)-2-methylmalate dehydratase large subunit: leuC (PLF_045); 3-isopropylmalate/(R)-2-methylmalate dehydratase small subunit: leuD (PLF_046). Then: (2R,3S)-3-Isopropylmalate <=> 2-Isopropylmaleate + H2O (R04001, EC 4.2.1.33). Catalysed by 3-isopropylmalate/(R)-2-methylmalate dehydratase large subunit: leuC; 3-isopropylmalate/(R)-2-methylmalate dehydratase small subunit: leuD.
3) (2R,3S)-3-Isopropylmalate <=> 4-Methyl-2-oxopentanoate. (2R,3S)-3-Isopropylmalate + NAD+ <=> (2S)-2-Isopropyl-3-oxosuccinate + NADH + H+ (R04426, EC 1.1.1.85). Catalysed by 3-isopropylmalate dehydrogenase: leuB (PLF_047). Then: 4-Methyl-2-oxopentanoate + CO2 <=> (2S)-2-Isopropyl-3-oxosuccinate (R01652). Non-enzymatic.

## Lipoic acid biosynthesis, plants and bacteria, octanoyl-ACP => dihydrolipoyl-E2/H (module M00881, complete in this genome)
1) Octanoyl-[acp] <=> [Lipoyl-carrier protein E2]-N6-octanoyl-L-lysine. Octanoyl-[acp] + Lipoyl-carrier protein E2 <=> [Lipoyl-carrier protein E2]-N6-octanoyl-L-lysine + Acyl-carrier protein (R12427, EC 2.3.1.181). Catalysed by lipoyl(octanoyl) transferase: lipB (PLF_203).
2) [Lipoyl-carrier protein E2]-N6-octanoyl-L-lysine <=> Enzyme N6-(dihydrolipoyl)lysine. [Lipoyl-carrier protein E2]-N6-octanoyl-L-lysine + [Fe-S] cluster scaffold protein carrying a [4Fe-4S]2+ cluster + 2 S-Adenosyl-L-methionine + 2 Reduced [2Fe-2S] ferredoxin + 8 H+ <=> Enzyme N6-(dihydrolipoyl)lysine + [Fe-S] cluster scaffold protein + 2 Hydrogen sulfide + 4 Fe2+ + 2 L-Methionine + 2 5'-Deoxyadenosine + 2 Oxidized [2Fe-2S] ferredoxin (R12423, EC 2.8.1.8). Catalysed by lipoyl synthase: lipA (PLF_202).
3) From the substrate of step 1: Octanoyl-[acp] <=> [Glycine cleavage system H]-N6-octanoyl-L-lysine. Octanoyl-[acp] + Glycine cleavage system H <=> [Glycine cleavage system H]-N6-octanoyl-L-lysine + Acyl-carrier protein (R12428, EC 2.3.1.181). Catalysed by lipoyl(octanoyl) transferase: lipB.
4) [Glycine cleavage system H]-N6-octanoyl-L-lysine <=> Dihydrolipoylprotein. [Glycine cleavage system H]-N6-octanoyl-L-lysine + [Fe-S] cluster scaffold protein carrying a [4Fe-4S]2+ cluster + 2 S-Adenosyl-L-methionine + 2 Reduced [2Fe-2S] ferredoxin + 8 H+ <=> Dihydrolipoylprotein + [Fe-S] cluster scaffold protein + 2 Hydrogen sulfide + 4 Fe2+ + 2 L-Methionine + 2 5'-Deoxyadenosine + 2 Oxidized [2Fe-2S] ferredoxin (R12424, EC 2.8.1.8). Catalysed by lipoyl synthase: lipA.

## Arginine biosynthesis, ornithine => arginine (module M00844, complete in this genome)
1) Carbamoyl phosphate + L-Ornithine <=> L-Citrulline. Carbamoyl phosphate + L-Ornithine <=> Orthophosphate + L-Citrulline (R01398, EC 2.1.3.3). Catalysed by ornithine carbamoyltransferase: arcB (PLF_266).
2) L-Citrulline + L-Aspartate <=> N-(L-Arginino)succinate. ATP + L-Citrulline + L-Aspartate <=> AMP + Diphosphate + N-(L-Arginino)succinate (R01954, EC 6.3.4.5). Catalysed by argininosuccinate synthase: argG (PLF_257).
3) N-(L-Arginino)succinate <=> L-Arginine + Fumarate. N-(L-Arginino)succinate <=> Fumarate + L-Arginine (R01086, EC 4.3.2.1). Catalysed by argininosuccinate lyase: argH (PLF_303).

## Valine/isoleucine biosynthesis, pyruvate => valine / 2-oxobutanoate => isoleucine (module M00019, partly present)
1) Pyruvate <=> (S)-2-Acetolactate. (S)-2-Acetolactate + CO2 <=> 2 Pyruvate (R00226, EC 2.2.1.6). Catalysed by acetolactate synthase I/II/III large subunit: ilvI (PLF_101); acetolactate synthase I/III small subunit: ilvH (PLF_100).
2) (S)-2-Acetolactate <=> 3-Hydroxy-3-methyl-2-oxobutanoic acid (R05071, EC 1.1.1.86). Catalysed by ketol-acid reductoisomerase: ilvC (PLF_099).
3) 3-Hydroxy-3-methyl-2-oxobutanoic acid => (R)-2,3-Dihydroxy-3-methylbutanoate. (R)-2,3-Dihydroxy-3-methylbutanoate + NADP+ <=> 3-Hydroxy-3-methyl-2-oxobutanoic acid + NADPH + H+ (R04440, EC 1.1.1.86). Catalysed by ketol-acid reductoisomerase: ilvC.
Alternative to steps 2-3: (S)-2-Acetolactate => (R)-2,3-Dihydroxy-3-methylbutanoate. (R)-2,3-Dihydroxy-3-methylbutanoate + NADP+ <=> (S)-2-Acetolactate + NADPH + H+ (R04439, EC 1.1.1.86). Catalysed by ketol-acid reductoisomerase: ilvC.
4) (R)-2,3-Dihydroxy-3-methylbutanoate <=> 3-Methyl-2-oxobutanoic acid. (R)-2,3-Dihydroxy-3-methylbutanoate <=> 3-Methyl-2-oxobutanoic acid + H2O (R04441, EC 4.2.1.9). Catalysed by dihydroxy-acid dehydratase: ilvD (PLF_192).
5) 3-Methyl-2-oxobutanoic acid <=> L-Valine. Reaction R01214. No gene is listed for this step.
6) New starting compound: 2-Oxobutanoate <=> (S)-2-Aceto-2-hydroxybutanoate. Pyruvate + 2-Oxobutanoate <=> (S)-2-Aceto-2-hydroxybutanoate + CO2 (R08648, EC 2.2.1.6). Catalysed by acetolactate synthase I/II/III large subunit: ilvI; acetolactate synthase I/III small subunit: ilvH.
7) (S)-2-Aceto-2-hydroxybutanoate <=> (R)-3-Hydroxy-3-methyl-2-oxopentanoate (R05069, EC 1.1.1.86). Catalysed by ketol-acid reductoisomerase: ilvC.
8) (R)-3-Hydroxy-3-methyl-2-oxopentanoate => (R)-2,3-Dihydroxy-3-methylpentanoate. (R)-2,3-Dihydroxy-3-methylpentanoate + NADP+ <=> (R)-3-Hydroxy-3-methyl-2-oxopentanoate + NADPH + H+ (R05068, EC 1.1.1.86). Catalysed by ketol-acid reductoisomerase: ilvC.
9) (R)-2,3-Dihydroxy-3-methylpentanoate <=> (S)-3-Methyl-2-oxopentanoic acid. (R)-2,3-Dihydroxy-3-methylpentanoate <=> (S)-3-Methyl-2-oxopentanoic acid + H2O (R05070, EC 4.2.1.9). Catalysed by dihydroxy-acid dehydratase: ilvD.
10) (S)-3-Methyl-2-oxopentanoic acid <=> L-Isoleucine. Reaction R02199. No gene is listed for this step.

## Histidine biosynthesis, PRPP => histidine (module M00026, partly present)
1) 5-Phospho-alpha-D-ribose 1-diphosphate <=> 1-(5-Phospho-D-ribosyl)-ATP. 1-(5-Phospho-D-ribosyl)-ATP + Diphosphate <=> ATP + 5-Phospho-alpha-D-ribose 1-diphosphate (R01071, EC 2.4.2.17). Catalysed by ATP phosphoribosyltransferase: hisG (PLF_232); ATP phosphoribosyltransferase regulatory subunit: hisZ (PLF_188).
2) 1-(5-Phospho-D-ribosyl)-ATP <=> Phosphoribosyl-AMP. 1-(5-Phospho-D-ribosyl)-ATP + H2O <=> Phosphoribosyl-AMP + Diphosphate (R04035, EC 3.6.1.31). Catalysed by phosphoribosyl-ATP pyrophosphohydrolase: hisE (PLF_029).
3) Phosphoribosyl-AMP <=> 5-(5-Phospho-D-ribosylaminoformimino)-1-(5-phosphoribosyl)-imidazole-4-carboxamide. Phosphoribosyl-AMP + H2O <=> 5-(5-Phospho-D-ribosylaminoformimino)-1-(5-phosphoribosyl)-imidazole-4-carboxamide (R04037, EC 3.5.4.19). Catalysed by phosphoribosyl-AMP cyclohydrolase: hisI (PLF_057).
4) 5-(5-Phospho-D-ribosylaminoformimino)-1-(5-phosphoribosyl)-imidazole-4-carboxamide <=> N-(5'-Phospho-D-1'-ribulosylformimino)-5-amino-1-(5''-phospho-D-ribosyl)-4-imidazolecarboxamide (R04640, EC 5.3.1.16). Catalysed by phosphoribosylformimino-5-aminoimidazole carboxamide ribotide isomerase: hisA (PLF_309).
5) N-(5'-Phospho-D-1'-ribulosylformimino)-5-amino-1-(5''-phospho-D-ribosyl)-4-imidazolecarboxamide <=> D-erythro-1-(Imidazol-4-yl)glycerol 3-phosphate. N-(5'-Phospho-D-1'-ribulosylformimino)-5-amino-1-(5''-phospho-D-ribosyl)-4-imidazolecarboxamide + L-Glutamine <=> D-erythro-1-(Imidazol-4-yl)glycerol 3-phosphate + 1-(5'-Phosphoribosyl)-5-amino-4-imidazolecarboxamide + L-Glutamate (R04558, EC 4.3.2.10). Catalysed by imidazole glycerol-phosphate synthase subunit HisF: hisF (PLF_308); imidazole glycerol-phosphate synthase subunit HisH: hisH (PLF_310).
6) D-erythro-1-(Imidazol-4-yl)glycerol 3-phosphate <=> 3-(Imidazol-4-yl)-2-oxopropyl phosphate. D-erythro-1-(Imidazol-4-yl)glycerol 3-phosphate <=> 3-(Imidazol-4-yl)-2-oxopropyl phosphate + H2O (R03457, EC 4.2.1.19). Catalysed by imidazoleglycerol-phosphate dehydratase: hisB (PLF_311).
7) 3-(Imidazol-4-yl)-2-oxopropyl phosphate <=> L-Histidinol phosphate. L-Histidinol phosphate + 2-Oxoglutarate <=> 3-(Imidazol-4-yl)-2-oxopropyl phosphate + L-Glutamate (R03243, EC 2.6.1.9). Catalysed by histidinol-phosphate aminotransferase: hisC (PLF_307).
8) L-Histidinol phosphate <=> L-Histidinol. Reaction R03013. No gene is listed for this step.
9) L-Histidinol <=> L-Histidinal. Reaction R03012. No gene is listed for this step.
10) L-Histidinal <=> L-Histidine. Reaction R01163. No gene is listed for this step.

## Pentose phosphate pathway, oxidative phase, glucose-6P => ribulose-5P (module M00006, partly present)
1) beta-D-Glucose 6-phosphate <=> D-Glucono-1,5-lactone 6-phosphate. beta-D-Glucose 6-phosphate + NADP+ <=> D-Glucono-1,5-lactone 6-phosphate + NADPH + H+ (R02736, EC 1.1.1.363, 1.1.1.49). Catalysed by glucose-6-phosphate 1-dehydrogenase: zwf (PLF_222). Alternatively: beta-D-Glucose 6-phosphate + NAD+ <=> D-Glucono-1,5-lactone 6-phosphate + NADH + H+ (R10907, EC 1.1.1.363). Catalysed by glucose-6-phosphate 1-dehydrogenase: zwf.
2) D-Glucono-1,5-lactone 6-phosphate <=> 6-Phospho-D-gluconate. Reaction R02035. No gene is listed for this step.
3) 6-Phospho-D-gluconate <=> D-Ribulose 5-phosphate. 6-Phospho-D-gluconate + NADP+ <=> D-Ribulose 5-phosphate + CO2 + NADPH + H+ (R01528, EC 1.1.1.44). Catalysed by 6-phosphogluconate dehydrogenase: gnd (PLF_176). Alternatively: 6-Phospho-D-gluconate + NAD+ <=> D-Ribulose 5-phosphate + CO2 + NADH + H+ (R10221, EC 1.1.1.343). Catalysed by 6-phosphogluconate dehydrogenase: gnd.

## Isoleucine biosynthesis, pyruvate => 2-oxobutanoate (module M00535, partly present)
1) Pyruvate <=> (R)-2-Methylmalate. Reaction R07399. No gene is listed for this step.
2) (R)-2-Methylmalate <=> 2-Methylmaleate. (R)-2-Methylmalate <=> 2-Methylmaleate + H2O (R03896, EC 4.2.1.35). Catalysed by 3-isopropylmalate/(R)-2-methylmalate dehydratase large subunit: leuC; 3-isopropylmalate/(R)-2-methylmalate dehydratase small subunit: leuD.
3) 2-Methylmaleate <=> D-erythro-3-Methylmalate. 2-Methylmaleate + H2O <=> D-erythro-3-Methylmalate (R03898, EC 4.2.1.35). Catalysed by 3-isopropylmalate/(R)-2-methylmalate dehydratase large subunit: leuC; 3-isopropylmalate/(R)-2-methylmalate dehydratase small subunit: leuD.
4) D-erythro-3-Methylmalate <=> 2-Oxobutanoate. 2-Oxobutanoate + CO2 + NADH + H+ <=> D-erythro-3-Methylmalate + NAD+ (R00994, EC 1.1.1.85). Catalysed by 3-isopropylmalate dehydrogenase: leuB.

## Zeaxanthin biosynthesis, lycopene => beta-carotene => zeaxanthin (module M01045, partly present)
1) Lycopene <=> gamma-Carotene (R05341, EC 5.5.1.19). Catalysed by lycopene beta-cyclase: crtY (PLF_238).
2) gamma-Carotene <=> beta-Carotene (R03824, EC 5.5.1.19). Catalysed by lycopene beta-cyclase: crtY.
3) beta-Carotene => beta-Cryptoxanthin. Reaction R07558. No gene is listed for this step.
4) beta-Cryptoxanthin => Zeaxanthin. Reaction R07559. No gene is listed for this step.

## Further reactions
D-Fructose 6-phosphate + D-Glyceraldehyde 3-phosphate <=> D-Erythrose 4-phosphate + D-Xylulose 5-phosphate (R01067, EC 2.2.1.1). Catalysed by transketolase: tktA (PLF_225).
Sedoheptulose 7-phosphate + D-Glyceraldehyde 3-phosphate <=> D-Ribose 5-phosphate + D-Xylulose 5-phosphate (R01641, EC 2.2.1.1). Catalysed by transketolase: tktA.
alpha-D-Glucose <=> alpha-D-Glucose 6-phosphate. ATP + alpha-D-Glucose <=> ADP + alpha-D-Glucose 6-phosphate (R01786, EC 2.7.1.2). Catalysed by glucokinase: glk (PLF_221).
Glycine <=> L-Serine. 5,10-Methylenetetrahydrofolate + Glycine + H2O <=> Tetrahydrofolate + L-Serine (R00945, EC 2.1.2.1). Catalysed by glycine hydroxymethyltransferase: glyA (PLF_194).
L-Glutamate <=> L-Glutamyl-tRNA(Glu). tRNA(Glu) + L-Glutamate + ATP <=> L-Glutamyl-tRNA(Glu) + Diphosphate + AMP (R05578, EC 6.1.1.17). Catalysed by glutamyl-tRNA synthetase: gltX (PLF_081).
Glycine <=> Ammonia. Glycine + Tetrahydrofolate + NAD+ <=> 5,10-Methylenetetrahydrofolate + Ammonia + CO2 + NADH + H+ (R01221, EC 1.4.1.27). Catalysed by dihydrolipoyl dehydrogenase: lpd (PLF_078).
L-Homocysteine <=> L-Methionine. 5-Methyltetrahydropteroyltri-L-glutamate + L-Homocysteine <=> Tetrahydropteroyltri-L-glutamate + L-Methionine (R04405, EC 2.1.1.14). Catalysed by 5-methyltetrahydropteroyltriglutamate--homocysteine methyltransferase: metE (PLF_028).
Enzyme N6-(dihydrolipoyl)lysine <=> Enzyme N6-(lipoyl)lysine. Enzyme N6-(dihydrolipoyl)lysine + NAD+ <=> Enzyme N6-(lipoyl)lysine + NADH + H+ (R07618, EC 1.8.1.4). Catalysed by dihydrolipoyl dehydrogenase: lpd.
N-Acetyl-L-glutamate 5-semialdehyde <=> N-Acetylornithine. N-Acetylornithine + 2-Oxoglutarate <=> N-Acetyl-L-glutamate 5-semialdehyde + L-Glutamate (R02283, EC 2.6.1.11). Catalysed by acetylornithine/N-succinyldiaminopimelate aminotransferase: argD.
Anthraniloyl-CoA <=> 2-Methylquinolin-4-ol. Anthraniloyl-CoA + 2 Malonyl-CoA <=> 2-Methylquinolin-4-ol + 3 CO2 + 3 CoA (R12049, EC 2.3.1.-). Catalysed by acyl carrier protein: acpP (PLF_039).
Indoleglycerol phosphate <=> Indole. Indoleglycerol phosphate <=> Indole + D-Glyceraldehyde 3-phosphate (R02340, EC 4.2.1.20). Catalysed by tryptophan synthase alpha chain: trpA; tryptophan synthase beta chain: trpB.
5,10-Methylenetetrahydrofolate <=> 5-Methyltetrahydrofolate. 5-Methyltetrahydrofolate + NAD+ <=> 5,10-Methylenetetrahydrofolate + NADH + H+ (R07168, EC 1.5.1.54). Catalysed by methylenetetrahydrofolate reductase (NADH): metF (PLF_224).
L-Glutamine <=> Carbamoyl phosphate. 2 ATP + L-Glutamine + HCO3- + H2O <=> 2 ADP + Orthophosphate + L-Glutamate + Carbamoyl phosphate (R00575, EC 6.3.5.5). Catalysed by carbamoyl-phosphate synthase large subunit: carB (PLF_012); carbamoyl-phosphate synthase small subunit: carA (PLF_013).
L-Threonine <=> 2-Oxobutanoate. L-Threonine <=> 2-Oxobutanoate + Ammonia (R00996, EC 4.3.1.19). Catalysed by threonine dehydratase: ilvA (PLF_285).
L-Tyrosine <=> 3-(4-Hydroxyphenyl)pyruvate. L-Tyrosine + 2-Oxoglutarate <=> 3-(4-Hydroxyphenyl)pyruvate + L-Glutamate (R00734, EC 2.6.1.9). Catalysed by histidinol-phosphate aminotransferase: hisC.
L-Serine <=> Pyruvate. L-Serine <=> Pyruvate + Ammonia (R00220, EC 4.3.1.19). Catalysed by threonine dehydratase: ilvA.
Dihydrolipoylprotein <=> Lipoylprotein. Dihydrolipoylprotein + NAD+ <=> Lipoylprotein + NADH + H+ (R03815, EC 1.8.1.4). Catalysed by dihydrolipoyl dehydrogenase: lpd.
delta-Carotene <=> alpha-Carotene (R06962, EC 5.5.1.19). Catalysed by lycopene beta-cyclase: crtY.
Chorismate <=> Prephenate (R01715, EC 5.4.99.5). Catalysed by chorismate mutase / prephenate dehydratase: pheA (PLF_262).
Prephenate <=> Phenylpyruvate. Prephenate <=> Phenylpyruvate + H2O + CO2 (R01373, EC 4.2.1.51). Catalysed by chorismate mutase / prephenate dehydratase: pheA.
Phenylpyruvate <=> L-Phenylalanine. L-Phenylalanine + 2-Oxoglutarate <=> Phenylpyruvate + L-Glutamate (R00694, EC 2.6.1.9). Catalysed by histidinol-phosphate aminotransferase: hisC.
L-Arogenate <=> L-Phenylalanine. L-Arogenate <=> L-Phenylalanine + H2O + CO2 (R00691, EC 4.2.1.51). Catalysed by chorismate mutase / prephenate dehydratase: pheA.
Ubiquinone + NADH + H+ => Ubiquinol + NAD+. Ubiquinone + NADH + H+ + 4 H+ <=> Ubiquinol + NAD+ + 4 H+ (R11945, EC 7.1.1.2). Catalysed by NADH-quinone oxidoreductase subunit A: nuoA (PLF_288); NADH-quinone oxidoreductase subunit B: nuoB (PLF_289); NADH-quinone oxidoreductase subunit E: nuoE (PLF_291); NADH-quinone oxidoreductase subunit F: nuoF (PLF_292); NADH-quinone oxidoreductase subunit G: nuoG (PLF_293); NADH-quinone oxidoreductase subunit H: nuoH (PLF_294); NADH-quinone oxidoreductase subunit I: nuoI (PLF_295); NADH-quinone oxidoreductase subunit J: nuoJ (PLF_296); NADH-quinone oxidoreductase subunit K: nuoK (PLF_297); NADH-quinone oxidoreductase subunit L: nuoL (PLF_298); NADH-quinone oxidoreductase subunit M: nuoM (PLF_299); NADH-quinone oxidoreductase subunit N: nuoN (PLF_300); NADH-quinone oxidoreductase subunit C/D: nuoC (PLF_290).
D-Ribose 5-phosphate <=> 5-Phospho-alpha-D-ribose 1-diphosphate. ATP + D-Ribose 5-phosphate <=> AMP + 5-Phospho-alpha-D-ribose 1-diphosphate (R01049, EC 2.7.6.1). Catalysed by ribose-phosphate pyrophosphokinase: prs (PLF_240).
2-Oxoadipate <=> Glutaryl-CoA. 2-Oxoadipate + CoA + NAD+ <=> Glutaryl-CoA + CO2 + NADH + H+ (R01933, EC 1.2.1.-). Catalysed by dihydrolipoyl dehydrogenase: lpd; 2-oxoglutarate dehydrogenase E2 component (dihydrolipoamide succinyltransferase): sucB (PLF_079).
L-Glutamate <=> L-Glutamine. L-Glutamine + H2O <=> L-Glutamate + Ammonia (R00256, EC 6.3.5.5). Catalysed by carbamoyl-phosphate synthase large subunit: carB; carbamoyl-phosphate synthase small subunit: carA.
Pyruvate <=> Acetyl-CoA. Pyruvate + CoA + NAD+ <=> Acetyl-CoA + CO2 + NADH + H+ (R00209, EC 1.2.1.104). Catalysed by pyruvate dehydrogenase E1 component: aceE (PLF_173); dihydrolipoyl dehydrogenase: lpd; pyruvate dehydrogenase E2 component (dihydrolipoyllysine-residue acetyltransferase): aceF (PLF_172).
2-Oxoglutarate <=> Succinyl-CoA. 2-Oxoglutarate + CoA + NAD+ <=> Succinyl-CoA + CO2 + NADH + H+ (R08549, EC 1.2.1.105). Catalysed by 2-oxoglutarate dehydrogenase E1 component: sucA (PLF_080); dihydrolipoyl dehydrogenase: lpd; 2-oxoglutarate dehydrogenase E2 component (dihydrolipoamide succinyltransferase): sucB.
Dimethylallyl diphosphate <=> tRNA containing 6-isopentenyladenosine. Dimethylallyl diphosphate + tRNA adenine <=> Diphosphate + tRNA containing 6-isopentenyladenosine (R01122, EC 2.5.1.75). Catalysed by tRNA dimethylallyltransferase: miaA (PLF_189).
beta-D-Glucose <=> beta-D-Glucose 6-phosphate. ATP + beta-D-Glucose <=> ADP + beta-D-Glucose 6-phosphate (R01600, EC 2.7.1.2). Catalysed by glucokinase: glk.
L-Serine <=> 5,10-Methylenetetrahydromethanopterin. L-Serine + 5,6,7,8-Tetrahydromethanopterin <=> 5,10-Methylenetetrahydromethanopterin + Glycine + H2O (R09099, EC 2.1.2.1). Catalysed by glycine hydroxymethyltransferase: glyA.
Heme <=> Heme O. Heme + H2O + trans,trans-Farnesyl diphosphate <=> Heme O + Diphosphate (R07411, EC 2.5.1.141). Catalysed by heme o synthase: cyoE (PLF_156).
UMP <=> Uracil. UMP + Diphosphate <=> Uracil + 5-Phospho-alpha-D-ribose 1-diphosphate (R00966, EC 2.4.2.9). Catalysed by uracil phosphoribosyltransferase: upp (PLF_249).
Links Ubiquinol and Ubiquinone. 2 Ubiquinol + Oxygen + 8 H+ <=> 2 Ubiquinone + 2 H2O + 8 H+ (R11335, EC 7.1.1.3). Catalysed by cytochrome o ubiquinol oxidase subunit II: cyoA (PLF_160); cytochrome o ubiquinol oxidase subunit I: cyoB (PLF_159).
Indole <=> L-Tryptophan. L-Serine + Indole <=> L-Tryptophan + H2O (R00674, EC 4.2.1.20). Catalysed by tryptophan synthase alpha chain: trpA; tryptophan synthase beta chain: trpB.
Cardiolipin <=> Phosphatidylglycerol. 2 Phosphatidylglycerol <=> Cardiolipin + Glycerol (R07390, EC 2.7.8.-). Catalysed by cardiolipin synthase A/B: cls (PLF_210).
D-Glucose 6-phosphate <=> D-Glucose. ATP + D-Glucose <=> ADP + D-Glucose 6-phosphate (R00299, EC 2.7.1.2). Catalysed by glucokinase: glk.
Carbamate <=> Carbamoyl phosphate. ATP + Carbamate <=> ADP + Carbamoyl phosphate (R01395, EC 6.3.5.5). Catalysed by carbamoyl-phosphate synthase large subunit: carB; carbamoyl-phosphate synthase small subunit: carA.
L-Selenocysteine <=> L-Alanine + Hydrogen selenide. L-Selenocysteine + Reduced acceptor <=> Hydrogen selenide + L-Alanine + Acceptor (R03599, EC 4.4.1.16). Catalysed by cysteine desulfurase / selenocysteine lyase: sufS (PLF_184).
Glutaminyl-tRNA <=> L-Glutamine. ATP + L-Glutamine + tRNA(Gln) <=> AMP + Diphosphate + Glutaminyl-tRNA (R03652, EC 6.1.1.18). Catalysed by glutaminyl-tRNA synthetase: glnS (PLF_218).
Glutaminyl-tRNA <=> L-Glutamyl-tRNA(Gln). Glutaminyl-tRNA + L-Glutamate + Orthophosphate + ADP <=> L-Glutamyl-tRNA(Gln) + L-Glutamine + ATP + H2O (R03905, EC 6.3.5.7). Catalysed by aspartyl-tRNA(Asn)/glutamyl-tRNA(Gln) amidotransferase subunit A: gatA (PLF_234); aspartyl-tRNA(Asn)/glutamyl-tRNA(Gln) amidotransferase subunit B: gatB (PLF_235).
Selenohomocysteine <=> L-Selenomethionine. Selenohomocysteine + 5-Methyltetrahydropteroyltri-L-glutamate <=> L-Selenomethionine + Tetrahydropteroyltri-L-glutamate (R09365, EC 2.1.1.14). Catalysed by 5-methyltetrahydropteroyltriglutamate--homocysteine methyltransferase: metE.
L-Selenomethionine <=> Selenomethionyl-tRNA(Met). ATP + L-Selenomethionine + tRNA(Met) <=> AMP + Diphosphate + Selenomethionyl-tRNA(Met) (R04773, EC 6.1.1.10). Catalysed by methionyl-tRNA synthetase: metG (PLF_252).

## Other genes on the map
atpB (PLF_274): F-type H+-transporting ATPase subunit a [K02108]
atpF (PLF_272): F-type H+-transporting ATPase subunit b [K02109]
atpE (PLF_273): F-type H+-transporting ATPase subunit c [K02110]
atpA (PLF_270): ATP synthase subunit alpha [K02111; EC 7.1.2.2, 7.2.2.1]
atpD (PLF_268): ATP synthase subunit beta [K02112; EC 7.1.2.2, 7.2.2.1]
atpH (PLF_271): F-type H+-transporting ATPase subunit delta [K02113]
atpC (PLF_267): F-type H+-transporting ATPase subunit epsilon [K02114]
atpG (PLF_269): F-type H+-transporting ATPase subunit gamma [K02115]
cyoC (PLF_158): cytochrome o ubiquinol oxidase subunit III [K02299]
cyoD (PLF_157): cytochrome o ubiquinol oxidase subunit IV [K02300]

## Modules complete in this genome
Shikimate pathway, phosphoenolpyruvate + erythrose-4P => chorismate (M00022)
Tryptophan biosynthesis, chorismate => tryptophan (M00023)
NADH:quinone oxidoreductase, prokaryotes (M00144)
PRPP biosynthesis, ribose-5P => PRPP (M00005)
Lysine biosynthesis, succinyl-DAP pathway, aspartate => lysine (M00016)
Threonine biosynthesis, aspartate => homoserine => threonine (M00018)
Lycopene biosynthesis, geranylgeranyl-PP => lycopene (M00097)
Cytochrome o ubiquinol oxidase (M00417)
F-type ATPase, prokaryotes and chloroplasts (M00157)
Leucine biosynthesis, 2-oxoisovalerate => 2-oxoisocaproate (M00432)
Pyruvate oxidation, pyruvate => acetyl-CoA (M00307)
Arginine biosynthesis, ornithine => arginine (M00844)
Lipoic acid biosynthesis, plants and bacteria, octanoyl-ACP => dihydrolipoyl-E2/H (M00881)
